# De Novo Triacylglycerol Biosynthesis TG(i-21:0/16:0/i-12:0) (SMP0111352, PW112395)

Organism: Bos taurus
Category: Metabolic

## Description
A triglyceride (TG, triacylglycerol, TAG, or triacylglyceride) is an ester derived from glycerol and three fatty acids. Triglycerides are the main constituents of body fat in humans and other animals, as well as vegetable fat. They are also present in the blood to enable the bidirectional transference of adipose fat and blood glucose from the liver, and are a major component of human skin oils (Wikipedia). De novo biosynthesis of triglycerides is also known as the phosphatidic acid pathway, and it is mainly associated with the liver and adipose tissue. All membrane-localized enzymes are coloured dark green in the image. First, dihydroxyacetone phosphate (or glycerone phosphate) from glycolysis is used by the cytosolic enzyme glycerol-3-phosphate dehydrogenase [NAD(+)] to synthesize sn-glycerol 3-phosphate. Second, the mitochondrial outer membrane enzyme glycerol-3-phosphate acyltransferase esterifies an acyl-group to the sn-1 position of sn-glycerol 3-phosphate to form 1-acyl-sn-glycerol 3-phosphate (lysophosphatidic acid or LPA). The next three steps are localized to the endoplasmic reticulum membrane. The enzyme 1-acyl-sn-glycerol-3-phosphate acyltransferase converts LPA into phosphatidic acid (1,2-diacyl-sn-glycerol 3-phosphate) by esterifying an acyl-group to the sn-2 position of the glycerol backbone. Next, magnesium-dependent phosphatidate phosphatase catalyzes the conversion of phosphatidic acid into diacylglycerol. Last, the enzyme diacylglycerol O-acyltransferase synthesizes triacylglycerol from diacylglycerol and a fatty acyl-CoA.

## Steps
1. NADH + Dihydroxyacetone phosphate + Hydrogen Ion => NAD + Glycerol 3-phosphate; catalyst: Glycerol-3-phosphate dehydrogenase [NAD(+)], cytoplasmic (GPD1)
2. Isoheneicosanoyl-CoA + Glycerol 3-phosphate => Coenzyme A + LPA(i-21:0/0:0); catalyst: Dihydroxyacetone phosphate acyltransferase (GNPAT)
3. Transport: LPA(i-21:0/0:0) [Mitochondrial Outer Membrane] => LPA(i-21:0/0:0) [Endoplasmic Reticulum Membrane]
4. Palmityl-CoA + LPA(i-21:0/0:0) => Coenzyme A + PA(i-21:0/16:0); catalyst: 1-acyl-sn-glycerol-3-phosphate acyltransferase alpha (AGPAT1)
5. Water + PA(i-21:0/16:0) => DG(i-21:0/16:0/0:0) + Phosphate; catalyst: Lipin 1 (LPIN1)
6. Isododecanoyl-CoA + DG(i-21:0/16:0/0:0) => Coenzyme A + TG(i-21:0/16:0/i-12:0); catalyst: Diacylglycerol O-acyltransferase 1 (DGAT1)

## Linked pathways
Glycolysis via Dihydroxyacetone phosphate

## Proteins
Glycerol-3-phosphate dehydrogenase [NAD(+)], cytoplasmic (GPD1, Q5EA88); Dihydroxyacetone phosphate acyltransferase (GNPAT, A4IF87); Lipin 1 (LPIN1, E1BPE8); Diacylglycerol O-acyltransferase 1 (DGAT1, Q8MK44); 1-acyl-sn-glycerol-3-phosphate acyltransferase alpha (AGPAT1, Q95JH2)

## Metabolites
Coenzyme A; DG(i-21:0/16:0/0:0); Dihydroxyacetone phosphate; Glycerol 3-phosphate; Hydrogen Ion; Isododecanoyl-CoA; Isoheneicosanoyl-CoA; LPA(i-21:0/0:0); NAD; NADH; PA(i-21:0/16:0); Palmityl-CoA; Phosphate; TG(i-21:0/16:0/i-12:0); Water